One subsystem of AGORA2 Streptococcus agalactiae LMG 14609, a genome-scale metabolic model of Streptococcus agalactiae LMG 14609, version 2.01: 15 reactions and 15 genes.

1. NAD Kinase, EC 2.7.1.23
   ATP + NAD+ => ADP + H+ + NADP+  (cytosol)
   Genes: SAG0135_RS20525

2. NAD kinase (dTTP), EC 2.7.1.23
   dTTP + NAD+ => dTDP + H+ + NADP+  (cytosol)
   Genes: SAG0135_RS20525

3. nicotinamide-nucleotide adenylyltransferase, EC 2.7.7.1, 2.7.7.18
   ATP + H+ + NMN => NAD+ + Diphosphate  (cytosol)
   Genes: SAG0135_RS19405

4. NMN phosphatase, EC 3.1.3.2
   ADP + H+ + NMN => ATP + N-Ribosylnicotinamide  (cytosol)
   Genes: SAG0135_RS23635

5. Purine-Nucleoside Phosphorylase, EC 2.4.2.-, 2.4.2.1
   phosphate + N-Ribosylnicotinamide <=> H+ + Nicotinamide + alpha-D-Ribose 1-phosphate  (cytosol)
   Genes: WP_001866071.1

6. nicotinamidase, EC 3.5.1.19
   H2O + Nicotinamide => Nicotinate + Ammonium  (cytosol)
   Genes: SAG0135_RS19465

7. NAPRTase, EC 2.4.2.11
   H+ + Nicotinate + 5-Phospho-alpha-D-ribose 1-diphosphate => Nicotinate D-ribonucleotide + Diphosphate  (cytosol)
   Genes: QOR44_RS01680 or SAG0135_RS14730

8. Nicotinate-Nucleotide Adenylyltransferase, EC 2.7.7.1, 2.7.7.18
   ATP + H+ + Nicotinate D-ribonucleotide => Deamino-NAD+ + Diphosphate  (cytosol)
   Genes: SAG0135_RS19405 or SAG0135_RS19405

9. NAD synthase (nh3), EC 6.3.1.5, 6.3.5.1
   ATP + Deamino-NAD+ + Ammonium => AMP + H+ + NAD+ + Diphosphate  (cytosol)
   Genes: SAG0135_RS14725 or WP_001042244.1

10. NAD Synthase (Glutamine-Hydrolysing), EC 6.3.5.1
   ATP + Deamino-NAD+ + L-glutamine + H2O => AMP + L-glutamate + H+ + NAD+ + Diphosphate  (cytosol)
   Genes: WP_001042244.1

11. Nicotinate-nucleotide dimethylbenzimidazole phosphoribosyltransferase, EC 2.4.2.21
   5,6-Dimethylbenzimidazole + Nicotinate D-ribonucleotide => N1-(5-Phospho-alpha-D-ribosyl)-5,6-dimethylbenzimidazole + H+ + Nicotinate  (cytosol)

12. nucleotide phosphatase, EC 2.4.2.1
   H+ + Nicotinate + alpha-D-Ribose 1-phosphate <=> Nicotinate D-ribonucleoside + phosphate  (cytosol)
   Genes: WP_001866071.1

13. Nicotinate D-Ribonucleotide Phosphohydrolase, EC 3.1.3.-, 3.1.3.5
   H2O + Nicotinate D-ribonucleotide => Nicotinate D-ribonucleoside + phosphate  (cytosol)
   Genes: SAG0135_RS13070

14. Nicotinate-Nucleotide Diphosphorylase (Carboxylating), EC 2.4.2.19
   2 H+ + 5-Phospho-alpha-D-ribose 1-diphosphate + quinolinate(2-) => CO2 + Nicotinate D-ribonucleotide + Diphosphate  (cytosol)
   Genes: SAG0135_RS20480 or QOR44_RS05425

15. NADH peroxidase
   Hydrogen peroxide + H+ + NADH => 2 H2O + NAD+  (cytosol)
   Genes: (QOR44_RS01585 or SAG0135_RS14825 or SAG0135_RS23445) or (SAG0135_RS14825 or QOR44_RS01585 or SAG0135_RS23445)

Genes: SAG0135_RS20525, SAG0135_RS14725, WP_001042244.1, QOR44_RS01680, SAG0135_RS14730, SAG0135_RS19405, SAG0135_RS23635, SAG0135_RS19465, SAG0135_RS20480, QOR44_RS05425, WP_001866071.1, QOR44_RS01585, SAG0135_RS14825, SAG0135_RS23445, SAG0135_RS13070

Subsystem: NAD metabolism